Lactobacillus delbrueckii subsp. bulgaricus strain Vib44 (Tjmoutinho/Lactobacillus): D-Glutamine and D-glutamate metabolism
Organism: Lactobacillus delbrueckii subsp. bulgaricus
3 reactions and 2 genes.
The model file names no subsystems; reactions are grouped by the subsystem or pathway that their identifiers have in BiGG, VMH, KEGG or MetaCyc, so a group may be only a fragment of its pathway.

- L-Glutamate <=> D-Glutamate in the cytosol. glutamate racemase (EC 5.1.1.3), encoded by 1585_._11_._peg_._470.
- ATP + D-Glutamate + UDP-N-acetylmuramoyl-L-alanine => ADP + Phosphate + H+ + UDP-N-acetylmuramoyl-L-alanyl-D-glutamate in the cytosol. UDP-N-acetylmuramoyl-L-alanine:D-glutamate ligase(ADP-forming) (EC 6.3.2.9), encoded by 1585_._11_._peg_._706.
- ATP + L-Alanine + UDP-MurNAc => ADP + Phosphate + H+ + UDP-N-acetylmuramoyl-L-alanine in the cytosol. UDP-N-acetylmuramate:L-alanine ligase (ADP-forming) (EC 6.3.2.8), no gene assigned.

Genes: 1585_._11_._peg_._706, 1585_._11_._peg_._470